One subsystem of ec042 (PaulineGHG/aucomana), a genome-scale metabolic model of an organism or community that the file does not name: 7 reactions and 11 genes.

- formate + CTP + H+ → dCTP + CO2 + H2O in the cytosol. anaerobic ribonucleoside-triphosphate reductase, encoded by EC042_4716.
- H+ + dCTP + H2O → ammonium + dUTP in the cytosol. deoxycytidine triphosphate deaminase, encoded by EC042_2303.
- dUTP + H2O → H+ + dUMP + diphosphate in the cytosol. deoxyuridine 5'-triphosphate nucleotidohydrolase, encoded by EC042_3946.
- a 5,10-methylenetetrahydrofolate + dUMP → dTMP + a 7,8-dihydrofolate in the cytosol. thymidylate synthase, encoded by (EC042_4226) or (EC042_3024).
- ATP + dTMP → ADP + dTDP in the cytosol. Thymidylate kinase, encoded by (EC042_1146 and EC042_0271) or (EC042_1168) or (EC042_1112) or (EC042_1167).
- dTDP + ATP → dTTP + ADP in the cytosol. ATP:nucleoside-diphosphate phosphatransferase, encoded by predicted_CP000802_1_2656_vs_FN554766.1;predicted_ECIAI1_2570_vs_FN554766.1;predicted_UTI89_C2840_vs_FN554766.1.
- formate + UTP + H+ → dUTP + CO2 + H2O in the cytosol. anaerobic ribonucleoside-triphosphate reductase, encoded by EC042_4716.

Subsystem: pyrimidine deoxyribonucleotides de novo biosynthesis II